A KEGG organism pathway
Organism: Lysinibacillus sp. OF-1 (Prokaryotes > Bacteria > Bacilli > Lysinibacillus)
The steps and any description are KEGG's general ones. This genome's genes are matched to them by orthology.
Only part of this genome's gene assignments is listed here.

## Reactions
- L-Glutamate => L-Glutamyl 5-phosphate. ATP + L-Glutamate <=> ADP + L-Glutamyl 5-phosphate (R00239, EC 2.7.2.11). Catalysed by glutamate 5-kinase: proB (NV349_08320).

This pathway is Carbapenem biosynthesis - Lysinibacillus sp. OF-1.
KEGG pathway lyo00332
Class: Metabolism > Biosynthesis of other secondary metabolites

Carbapenems are broad-spectrum beta-lactam antibiotics, which are often considered as the antibiotics of last resort. A naturally occurring carbapenem, thienamycin, was first discovered in Streptomyces cattleya. This diagram shows how a simple carbapenem, carbapenem-3-carboxylate, is synthesized from malonyl-CoA and pyrroline-5-carboxylate. For structurally complex carbapenems, such as thienamycin, olivanic acid, epi-thienamycin and carbapenems of the OA-6129 group, uncertainty remains about the mechanism and timing for the inversion of the C-5 carbapenam bridgehead, the desaturation of the C-2/C-3 bond and the attachment of the C-2 and C-6 side chains.
